AGORA2 Escherichia coli H263: Beta-alanine metabolism
Organism: Escherichia coli H263
8 reactions and 19 genes.

1. Aminobutyraldehyde Dehydrogenase, EC 1.2.1.-, 1.2.1.19, 1.2.1.3
   4-Aminobutanal + H2O + NAD+ → 4-Aminobutanoate + 2 H+ + NADH  (cytosol)
   Genes: (WP_000115979.1 or WP_000153502.1 or WP_000183978.1 or WP_001075686.1 or WP_000997839.1) or ERLG_RS14765 or (WP_001289178.1 or ERLG_RS04845 or WP_000799949.1) or ERLG_RS14875

2. 4-Aminobutyraldehyde:nad[c]+ oxidoreductase, EC 1.2.1.3
   4-Aminobutanal + H2O + NADP+ ⇌ 4-Aminobutanoate + 2 H+ + NADPH  (cytosol)
   Genes: WP_000997839.1 or WP_001075686.1 or WP_000183978.1 or WP_000153502.1 or WP_000115979.1

3. Aspartate 1-Decarboxylase, EC 4.1.1.11, 4.1.1.15
   L-aspartate + H+ → beta-alanine + CO2  (cytosol)
   Genes: 656390.3.3704.peg

4. beta-Alanyl-N(pai)-methyl-L-histidine hydrolase
   Anserine + H2O ⇌ 3-Methylhistidine + beta-alanine  (cytosol)
   Genes: WP_000444545.1

5. N-(D-1-carboxyethyl)-beta-alanine:NAD+ oxidoreductase(beta-alanine-forming)
   beta-Alanopine + H2O + NAD+ ⇌ beta-alanine + H+ + NADH + Pyruvate  (cytosol)
   Genes: ERLG_RS07300 or WP_000624375.1

6. N-Acetyl-beta-alanine amidohydrolase
   H2O + N-Acetyl-beta-alanine ⇌ Acetate + beta-alanine  (cytosol)
   Genes: WP_001298321.1 or ERLG_RS22110 or WP_000271154.1

7. beta-Alanyl-CoA cmmonia-lyase
   beta-Alanyl-CoA ⇌ H+ + Ammonium + acryloyl-CoA(4-)  (cytosol)
   Genes: WP_001230100.1 or ERLG_RS03230

8. Beta-Aminopropion Aldehyde:NAD+ Oxidoreductase
   beta-Aminopropion aldehyde + H2O + NAD+ → beta-alanine + 2 H+ + NADH  (cytosol)
   Genes: (WP_000997839.1 or WP_000183978.1 or WP_001075686.1 or WP_000153502.1 or WP_000115979.1) or ERLG_RS14875

Genes: WP_000115979.1, WP_000153502.1, WP_000183978.1, WP_001075686.1, WP_000997839.1, ERLG_RS14765, WP_001289178.1, ERLG_RS04845, WP_000799949.1, ERLG_RS14875, 656390.3.3704.peg, WP_001230100.1, ERLG_RS03230, WP_000444545.1, ERLG_RS07300, WP_000624375.1, WP_001298321.1, ERLG_RS22110, WP_000271154.1